One subsystem of 2807625.3 (emmamglass/PATHGENN), a genome-scale metabolic model of Staphylococcus sp. SM3655: 8 reactions and 7 genes.
The model file names no subsystems; reactions are grouped by the subsystem or pathway that their identifiers have in BiGG, VMH, KEGG or MetaCyc, so a group may be only a fragment of its pathway.
Gene identifiers with a prefix, such as sau:SA0202, appear to be sequence matches in KEGG and can belong to other species.

1. (5-Glutamyl)-peptide:amino-acid 5-glutamyltransferase, EC 2.3.2.2
   R-S-Glutathione + H2O <=> R-S-Cysteinylglycine + L-Glutamate  (cytosol)
   Genes: sau:SA0202

2. Glutathione Gamma-Glutamylaminopeptidase, EC 2.3.2.2, 3.4.19.13
   H2O + GSH <=> L-Glutamate + Cys-Gly  (cytosol)
   Genes: sau:SA0202

3. Glutathione:L-Amino-Acid 5-Glutamyltransferase, EC 2.3.2.2
   L-Amino acid + GSH <=> (5-L-Glutamyl)-L-amino acid + Cys-Gly  (cytosol)
   Genes: sau:SA0202

4. L-cysteinylglycine dipeptidase, EC 3.4.11.1, 3.4.11.2, 3.4.11.23
   H2O + Cys-Gly <=> Glycine + L-Cysteine  (cytosol)
   Genes: sux:SAEMRSA15_07720

5. Cytosol Aminopeptidase, EC 3.4.11.1, 3.4.11.2, 3.4.11.23
   H2O + R-S-Cysteinylglycine <=> R-S-Alanine + Glycine  (cytosol)
   Genes: sux:SAEMRSA15_07720

6. Isocitrate Dehydrogenase (Nadp+), EC 1.1.1.42
   NADP + Isocitrate => NADPH + CO2 + 2-Oxoglutarate  (cytosol)
   Genes: sam:MW1638

7. Glutathione Reductase (Nadph), EC 1.6.4.2, 1.8.1.7
   Oxidized glutathione + NADPH + H+ <=> NADP + 2 GSH  (cytosol)
   Genes: suw:SATW20_00550 or llm:llmg_2331

8. GLUTATHIONE PEROXIDASE 6, EC 1.11.1.9
   H2O2 + 2 GSH => 2 H2O + Oxidized glutathione  (cytosol)
   Genes: sau:SA2414 or sau:SA1146

Genes: suw:SATW20_00550, llm:llmg_2331, sau:SA0202, sau:SA2414, sau:SA1146, sam:MW1638, sux:SAEMRSA15_07720

Subsystem: Glutathione metabolism